Transport, Outer Membrane Porin in Enorma massiliensis phI
Subsystem of EMBL GEMs Enorma massiliensis phI, a genome-scale metabolic model of Enorma massiliensis phI. It holds 21 reactions and 1 gene.
The model file names no subsystems; reactions are grouped by the subsystem or pathway that their identifiers have in BiGG, VMH, KEGG or MetaCyc, so a group may be only a fragment of its pathway.

reaction | equation | compartment | EC | gene rule | PMID
(R)-Propane-1,2-diol transport via diffusion (extracellular to periplasm) | (R)-Propane-1,2-diol [extracellular space] <-> (R)-Propane-1,2-diol [periplasm] | several | - | - | -
Adenine transport via diffusion (extracellular to periplasm) | Adenine [extracellular space] <-> Adenine [periplasm] | several | - | - | -
L-arabinose transport via diffusion (extracellular to periplasm) | L-Arabinose [extracellular space] <-> L-Arabinose [periplasm] | several | - | - | -
L-aspartate transport via diffusion (extracellular to periplasm) | L-Aspartate [extracellular space] <-> L-Aspartate [periplasm] | several | - | - | -
Calcium (Ca+2) transport via diffusion (extracellular to periplasm) | Calcium [extracellular space] <-> Calcium [periplasm] | several | 3.6.3.8 | - | -
Cadmium (Cd+2) transport via diffusion (extracellular to periplasm) | Cadmium [extracellular space] <-> Cadmium [periplasm] | several | - | - | -
Chloride (Cl-1) transport via diffusion (extracellular to periplasm) | Chloride [extracellular space] <-> Chloride [periplasm] | several | - | - | -
D-arabinose transport via diffusion (extracellular to periplasm) | D Arabinose [extracellular space] <-> D Arabinose [periplasm] | several | - | HGEM_RS02775 | -
Iron (III) transport via diffusion (extracellular to periplasm) | Fe3+ [extracellular space] <-> Fe3+ [periplasm] | several | - | - | -
Fructoselysine transporter via diffusion (extracellular) | Fructoselysine [extracellular space] <-> Fructoselysine [periplasm] | several | - | - | -
Glycero-3-phosphoethanolamine transport via diffusion (extracellular to periplasm) | Sn-Glycero-3-phosphoethanolamine [extracellular space] <-> Sn-Glycero-3-phosphoethanolamine [periplasm] | several | - | - | -
Glycerophoglycerol transport via diffusion (extracellular to periplasm) | Glycerophosphoglycerol [extracellular space] <-> Glycerophosphoglycerol [periplasm] | several | - | - | -
L-glutamate transport via diffusion (extracellular to periplasm) | L-Glutamate [extracellular space] <-> L-Glutamate [periplasm] | several | - | - | -
H2O transport via diffusion (extracellular to periplasm) | H2O [extracellular space] <-> H2O [periplasm] | several | - | none (spontaneous) | -
L-alanyl-L-glutamate transport via diffusion (extracellular to periplasm) | L-alanine-L-glutamate [extracellular space] <-> L-alanine-L-glutamate [periplasm] | several | - | - | -
Magnesium (Mg+2) transport via diffusion (extracellular to periplasm) | Magnesium [extracellular space] <-> Magnesium [periplasm] | several | - | - | -
Ammonia transport via diffusion (extracellular to periplasm) | Ammonium [extracellular space] <-> Ammonium [periplasm] | several | - | none (spontaneous) | -
Nitrite transport via diffusion (extracellular to periplasm) | Nitrite [extracellular space] <-> Nitrite [periplasm] | several | - | - | -
Ornithine transport via diffusion (extracellular to periplasm) | Ornithine [extracellular space] <-> Ornithine [periplasm] | several | - | - | -
Phosphate transport via diffusion (extracellular to periplasm) | Phosphate [extracellular space] <-> Phosphate [periplasm] | several | - | - | -
Pyruvate transport via diffusion (extracellular to periplasm) | Pyruvate [extracellular space] <-> Pyruvate [periplasm] | several | - | - | -